Primary bile acid biosynthesis in Leptospira interrogans serogroup Icterohaemorrhagiae serovar copenhageni (strain Fiocruz L1-130)
Subsystem of Path2Models BMID000000140361, a genome-scale metabolic model of Leptospira interrogans serogroup Icterohaemorrhagiae serovar copenhageni (strain Fiocruz L1-130). It holds 2 reactions and 1 gene.
The model assigns no subsystems; reactions are grouped by the KEGG pathway of their KEGG reaction, so a group may be only a fragment of its pathway. Arrows are two-way because the pipeline did not curate directions.

1. 3alpha,7alpha,12alpha-trihydroxy-5beta-cholestan-26-oyl-CoA 25-epimerase (MNXR60899_i), EC 5.1.99.4
   (25R)-3alpha,7alpha,12alpha-trihydroxy-5beta-cholestan-26-oyl-CoA(4-) ⇌ (25S)-3α,7α,12α-trihydroxy-5β-cholestanoyl-CoA  (intracellular)
   Genes: MetaCyc_GHQI_969_MONOMER

2. 3alpha,7alpha-dihydroxy-5beta-cholestanoyl-CoA 25-epimerase (MNXR18350_i), EC 5.1.99.4
   (25R)-3alpha,7alpha-dihydroxy-5beta-cholestan-26-oyl-CoA(4-) ⇌ (25S)-3α,7α-dihydroxy-5β-cholestanoyl-CoA  (intracellular)
   Genes: MetaCyc_GHQI_969_MONOMER